28118.6 (emmamglass/Bacterial_Pathogens_GENRE_Database): Glycerophospholipid metabolism
Organism: Odoribacter splanchnicus
18 reactions and 16 genes.
The model file names no subsystems; reactions are grouped by the subsystem or pathway that their identifiers have in BiGG, VMH, KEGG or MetaCyc, so a group may be only a fragment of its pathway.
Identifiers like osp:Odosp_0697 are KEGG genes, often of other species, which seem to stand in for this genome's matching genes.

reaction | equation | compartment | EC | gene rule | PMID
rxn03114_c: Geranylgeranyl Diphosphate:Sn-3-O-(Geranylgeranyl)Glycerol 1-Phosphate Geranylgeranyltransferase | Geranylgeranyl diphosphate + sn-3-O-(Geranylgeranyl)glycerol 1-phosphate => 2,3-Bis-O-(geranylgeranyl)glycerol 1-phosphate + PPi + H+ | cytosol | 2.5.1.42 | osp:Odosp_0697 | -
rxn06090_c: Phsophatidyl-L-serine carboxy-lyase | ps_BS + H+ <=> Phosphatidylethanolamine + CO2 | cytosol | 4.1.1.65 | osp:Odosp_0508 or lmay:DPV73_12325 | -
rxn06088_c: Phosphatidylethanolamine 2-acylhydrolase | H2O + Phosphatidylethanolamine <=> L-2-Lysophosphatidylethanolamine + Carboxylic acid + H+ | cytosol | 3.1.1.4 | osp:Odosp_0397 | -
rxn06562_c: Phosphatidylserine 1-acylhydrolase | H2O + ps_BS <=> 2-Acyl-sn-glycero-3-phosphoserine + Carboxylic acid + H+ | cytosol | 3.1.1.32 | osp:Odosp_0397 | -
rxn06089_c: Phosphatidylethanolamine 1-acylhydrolase | H2O + Phosphatidylethanolamine <=> L-1-Lysophosphatidylethanolamine + Carboxylic acid + H+ | cytosol | 3.1.1.32 | osp:Odosp_0397 | -
rxn02450_c: L-2-Lysophosphatidylethanolamine aldehydohydrolase | L-1-Lysophosphatidylethanolamine + H2O <=> Carboxylic acid + H+ + Glycerophosphoethanolamine | cytosol | 3.1.1.5 | aym:YM304_37040 or dal:Dalk_2094 | -
rxn06375_c: 1-Acyl-sn-glycero-3-phosphoethanolamine aldehydohydrolase | H2O + L-2-Lysophosphatidylethanolamine <=> Carboxylic acid + H+ + Glycerophosphoethanolamine | cytosol | 3.1.1.5 | aym:YM304_37040 or dal:Dalk_2094 | -
rxn15666_c: 2-Lysophosphatidylcholine Acylhydrolase | H2O + 2-Lysolecithin <=> Carboxylic acid + H+ + Glycerophosphocholine | cytosol | 3.1.1.5 | aym:YM304_37040 or dal:Dalk_2094 | -
rxn33398_c: Sn-Glycero-3-Phosphocholine Glycerophosphohydrolase | Glycerophosphocholine + H2O => Choline + H+ + Glycerol-3-phosphate | cytosol | 3.1.4.2, 3.1.4.46 | osp:Odosp_1189 or osp:Odosp_3335 | -
rxn28327_c: RXN-6841 | FAD + Glycerol-3-phosphate <=> Glycerone-phosphate + FADH2 | cytosol | 1.1.5.3, 1.1.99.5 | osp:Odosp_3321 or osp:Odosp_3328 or osp:Odosp_3327 or osp:Odosp_3326 | -
rxn37873_c: 1.1.1.8-RXN | NAD + Glycerol-3-phosphate <=> NADH + H+ + Glycerone-phosphate | cytosol | 1.1.1.8, 1.1.1.94 | osp:Odosp_1679 | -
rxn31786_c: Glycerol-3-Phosphate Dehydrogenase (Nad(P)+)-(Nadp) | NADP + Glycerol-3-phosphate <=> NADPH + H+ + Glycerone-phosphate | cytosol | 1.1.1.94 | osp:Odosp_1679 | -
rxn15365_c: 2-Acyl-sn-glycero-3-phosphocholine acylhydrolase | H2O + 3-Lysolecithin <=> H+ + Glycerophosphocholine + Fatty acid | cytosol | 3.1.1.5 | aym:YM304_37040 or dal:Dalk_2094 | -
rxn15169_c: Phosphatidylcholine 2-acylhydrolase | H2O + Lecithin <=> Fatty acid + H+ + 2-Lysolecithin | cytosol | 3.1.1.4 | osp:Odosp_0397 | -
rxn15170_c: Phosphatidylcholine 1-acylhydrolase | H2O + Lecithin <=> 3-Lysolecithin + H+ + Fatty acid | cytosol | 3.1.1.32 | osp:Odosp_0397 | -
rxn29959_c: Glycerophosphodiester phosphodiesterase (Glycerophosphoethanolamine) | Glycerophosphoethanolamine + H2O => Glycerol-3-phosphate + Aminoethanol + H+ | cytosol | 3.1.4.2, 3.1.4.46 | osp:Odosp_1189 or osp:Odosp_3335 | -
rxn07267_c: cardiolipin synthase | 2 Phosphatidylglycerol <=> Cardiolipin + Glycerol | cytosol | 2.7.8.- | xph:XppCFBP6546_13635 or osp:Odosp_3304 | -
rxn06043_c: CTP:phosphatidate cytidyltransferase | CTP + 1,2-diacyl-sn-glycerol 3-phosphate <=> PPi + CDP-diacylglycerol | cytosol | 2.7.7.41 | osp:Odosp_0509 | -